One subsystem of AP014655.1 (sDiegoMart/coralme), a genome-scale metabolic model of an organism or community that the file does not name: 6 reactions and 6 genes.
The model file names no subsystems; reactions are grouped by the subsystem or pathway that their identifiers have in BiGG, VMH, KEGG or MetaCyc, so a group may be only a fragment of its pathway.

- ATP + L-Glutamate + Ammonium -> ADP + Phosphate + H+ + L-Glutamine in the cytosol. Glutamine synthetase (EC 6.3.1.2), encoded by G_PA14_67600.
- H2O + L-Glutamine -> L-Glutamate + Ammonium in the cytosol. Glutaminase (EC 1.4.1.13, 1.4.7.1, 3.5.1.2, 3.5.1.38, 4.3.3.6, 6.3.4.2, 6.3.5.2, 6.3.5.4, 6.3.5.5), encoded by G_PA14_43320.
- L-Glutamate + H+ -> CO2 + 4-Aminobutanoate in the cytosol. Glutamate Decarboxylase (EC 4.1.1.15, 4.1.1.19), encoded by G_PA14_63990.
- L-Glutamate + H2O + NAD+ -> Ammonium + H+ + NADH + 2-Oxoglutarate in the cytosol. Glutamate dehydrogenase  NAD (EC 1.4.1.2, 1.4.1.3, 1.4.1.4), encoded by G_PA14_24445.
- H+ + NADH + 2-Oxoglutarate + L-Glutamine -> 2 L-Glutamate + NAD+ in the cytosol. Glutamate synthase  NADH2 (EC 1.4.1.14, 1.4.1.13), encoded by G_PA14_66560 and G_PA14_66570.
- H+ + NADPH + 2-Oxoglutarate + L-Glutamine -> 2 L-Glutamate + NADP+ in the cytosol. Glutamate synthase (NADPH) (EC 1.4.1.13, 1.4.1.14), encoded by G_PA14_66560 and G_PA14_66570.

Genes: G_PA14_67600, G_PA14_63990, G_PA14_24445, G_PA14_43320, G_PA14_66560, G_PA14_66570

Subsystem: Glutamate metabolism